# Aminoacyl-tRNA biosynthesis - Salmonella enterica subsp. enterica serovar Enteritidis OLF-SE1-1019-1
KEGG pathway senl00970
Organism: Salmonella enterica subsp. enterica serovar Enteritidis OLF-SE1-1019-1 (Prokaryotes > Bacteria > Enterobacteria > Salmonella)
Projected from a reference pathway through KEGG orthologs, so not all of it need apply to this organism.
Class: Genetic Information Processing > Translation

Reactions
L-Tyrosine => L-Tyrosyl-tRNA(Tyr). ATP + L-Tyrosine + tRNA(Tyr) <=> AMP + Diphosphate + L-Tyrosyl-tRNA(Tyr) (R02918, EC 6.1.1.1). Catalysed by tyrosyl-tRNA synthetase: IY59_08470.
L-Alanine => L-Alanyl-tRNA. ATP + L-Alanine + tRNA(Ala) <=> AMP + Diphosphate + L-Alanyl-tRNA (R03038, EC 6.1.1.7). Catalysed by alanyl-tRNA synthetase: IY59_14150.
L-Arginine => L-Arginyl-tRNA(Arg). ATP + L-Arginine + tRNA(Arg) <=> AMP + Diphosphate + L-Arginyl-tRNA(Arg) (R03646, EC 6.1.1.19). Catalysed by arginyl-tRNA synthetase: IY59_05770.
L-Asparagine => L-Asparaginyl-tRNA(Asn). ATP + L-Asparagine + tRNA(Asn) <=> AMP + Diphosphate + L-Asparaginyl-tRNA(Asn) (R03648, EC 6.1.1.22). Catalysed by asparaginyl-tRNA synthetase: IY59_04760.
L-Cysteine => L-Cysteinyl-tRNA(Cys). ATP + L-Cysteine + tRNA(Cys) <=> AMP + Diphosphate + L-Cysteinyl-tRNA(Cys) (R03650, EC 6.1.1.16). Catalysed by cysteinyl-tRNA synthetase: cysS (IY59_02690).
L-Glutamine => Glutaminyl-tRNA. ATP + L-Glutamine + tRNA(Gln) <=> AMP + Diphosphate + Glutaminyl-tRNA (R03652, EC 6.1.1.18). Catalysed by glutaminyl-tRNA synthetase: IY59_03400.
Glycine => Glycyl-tRNA(Gly). ATP + Glycine + tRNA(Gly) <=> AMP + Diphosphate + Glycyl-tRNA(Gly) (R03654, EC 6.1.1.14). Catalysed by glycyl-tRNA synthetase alpha chain: IY59_18400; glycyl-tRNA synthetase beta chain: IY59_18395.
L-Histidine => L-Histidyl-tRNA(His). ATP + L-Histidine + tRNA(His) <=> AMP + Diphosphate + L-Histidyl-tRNA(His) (R03655, EC 6.1.1.21). Catalysed by histidyl-tRNA synthetase: hisS (IY59_13030).
L-Isoleucine => L-Isoleucyl-tRNA(Ile). ATP + L-Isoleucine + tRNA(Ile) <=> AMP + Diphosphate + L-Isoleucyl-tRNA(Ile) (R03656, EC 6.1.1.5). Catalysed by isoleucyl-tRNA synthetase: ileS (IY59_00240).
L-Leucine => L-Leucyl-tRNA. ATP + L-Leucine + tRNA(Leu) <=> AMP + Diphosphate + L-Leucyl-tRNA (R03657, EC 6.1.1.4). Catalysed by leucyl-tRNA synthetase: leuS (IY59_03210).
L-Lysine => L-Lysyl-tRNA. ATP + L-Lysine + tRNA(Lys) <=> AMP + Diphosphate + L-Lysyl-tRNA (R03658, EC 6.1.1.6). Catalysed by lysyl-tRNA synthetase, class II: lysS (IY59_15255).
L-Methionine => L-Methionyl-tRNA. ATP + L-Methionine + tRNA(Met) <=> AMP + Diphosphate + L-Methionyl-tRNA (R03659, EC 6.1.1.10). Catalysed by methionyl-tRNA synthetase: metG (IY59_11160).
L-Methionyl-tRNA + 10-Formyltetrahydrofolate <=> Tetrahydrofolate + N-Formylmethionyl-tRNA (R03940, EC 2.1.2.9). Catalysed by methionyl-tRNA formyltransferase: fmt (IY59_17135).
L-Phenylalanine => L-Phenylalanyl-tRNA(Phe). ATP + L-Phenylalanine + tRNA(Phe) <=> AMP + Diphosphate + L-Phenylalanyl-tRNA(Phe) (R03660, EC 6.1.1.20). Catalysed by phenylalanyl-tRNA synthetase alpha chain: IY59_09035; phenylalanyl-tRNA synthetase beta chain: pheT (IY59_09030).
L-Proline => L-Prolyl-tRNA(Pro). ATP + L-Proline + tRNA(Pro) <=> AMP + Diphosphate + L-Prolyl-tRNA(Pro) (R03661, EC 6.1.1.15). Catalysed by prolyl-tRNA synthetase: IY59_01260.
L-Serine => L-Seryl-tRNA(Ser). ATP + L-Serine + tRNA(Ser) <=> AMP + Diphosphate + L-Seryl-tRNA(Ser) (R03662, EC 6.1.1.11). Catalysed by seryl-tRNA synthetase: IY59_04575.
L-Threonine => L-Threonyl-tRNA(Thr). ATP + L-Threonine + tRNA(Thr) <=> AMP + Diphosphate + L-Threonyl-tRNA(Thr) (R03663, EC 6.1.1.3). Catalysed by threonyl-tRNA synthetase: thrS (IY59_09055).
L-Tryptophan => L-Tryptophanyl-tRNA(Trp). ATP + L-Tryptophan + tRNA(Trp) <=> AMP + Diphosphate + L-Tryptophanyl-tRNA(Trp) (R03664, EC 6.1.1.2). Catalysed by tryptophanyl-tRNA synthetase: IY59_17500, IY59_22600.
L-Valine => L-Valyl-tRNA(Val). ATP + L-Valine + tRNA(Val) <=> AMP + Diphosphate + L-Valyl-tRNA(Val) (R03665, EC 6.1.1.9). Catalysed by valyl-tRNA synthetase: IY59_22375.
L-Aspartate => L-Aspartyl-tRNA(Asp). tRNA(Asp) + L-Aspartate + ATP <=> L-Aspartyl-tRNA(Asp) + Diphosphate + AMP (R05577, EC 6.1.1.12). Catalysed by aspartyl-tRNA synthetase: IY59_05810.
L-Glutamate => L-Glutamyl-tRNA(Glu). tRNA(Glu) + L-Glutamate + ATP <=> L-Glutamyl-tRNA(Glu) + Diphosphate + AMP (R05578, EC 6.1.1.17). Catalysed by glutamyl-tRNA synthetase: gltX (IY59_12485).
L-Serine => L-Seryl-tRNA(Sec). ATP + L-Serine + tRNA(Sec) <=> AMP + Diphosphate + L-Seryl-tRNA(Sec) (R08218, EC 6.1.1.11). Catalysed by seryl-tRNA synthetase: IY59_04575.
L-Seryl-tRNA(Sec) => L-Selenocysteinyl-tRNA(Sec). L-Seryl-tRNA(Sec) + Selenophosphoric acid <=> L-Selenocysteinyl-tRNA(Sec) + Orthophosphate (R08219, EC 2.9.1.1). Catalysed by L-seryl-tRNA(Ser) seleniumtransferase: IY59_18540, IY59_22215.

Other genes on the map
IY59_10435: tRNA-Asn [K14220]
IY59_05600: tRNA Cys [K14222]
IY59_19755: tRNA His [K14226]
IY59_16505: tRNA-Met [K14230]
IY59_18285: tRNA-Pro [K14232]
IY59_19580: tRNA Trp [K14235]
IY59_18875: tRNA Sec [K14238]
